SRR9205656.asm1 (Gibbons-Lab/2021_microbiome_course_data): Fatty Acid Degradation
Organism: an organism or community that the file does not name
6 reactions and 6 genes.
The model file names no subsystems; reactions are grouped by the subsystem or pathway that their identifiers have in BiGG, VMH, KEGG or MetaCyc, so a group may be only a fragment of its pathway.

1. Acyl-CoA dehydrogenase (butanoyl-CoA) (ACOAD1), EC 1.3.1.44, 1.3.1.9, 1.3.99.2
   Crotonoyl-CoA + H+ + NADH => Butanoyl-CoA + NAD+  (cytosol)
   Genes: k141_25_56

2. Acyl-CoA dehydrogenase (hexanoyl-CoA) (ACOAD2), EC 1.3.1.44
   H+ + Trans-Hex-2-enoyl-CoA + NADH <=> Hexanoyl-CoA (n-C6:0CoA) + NAD+  (cytosol)
   Genes: k141_25_56

3. Acyl-CoA dehydrogenase (octanoyl-CoA) (ACOAD3), EC 1.3.99.3
   NAD+ + Octanoyl-CoA (n-C8:0CoA) <=> H+ + NADH + Trans-Oct-2-enoyl-CoA  (cytosol)
   Genes: k141_25_56

4. Fatty acid  CoA ligase  tetradecanoate (FACOAL140)
   ATP + CoA + Tetradecanoate (n-C14:0) => AMP + Diphosphate + Tetradecanoyl-CoA (n-C14:0CoA)  (cytosol)
   Genes: k141_114_148 or k141_120_23 or k141_120_53 or k141_37_47

5. Acyl-CoA dehydrogenase (tetradecanoyl-CoA) (ACOAD6), EC 1.3.99.3
   NAD+ + Tetradecanoyl-CoA (n-C14:0CoA) <=> H+ + NADH + Trans-Tetradec-2-enoyl-CoA  (cytosol)
   Genes: k141_25_56

6. HBCH
   (S)-3-Hydroxybutanoyl-CoA + 4 H+ => Crotonyl-CoA + H2O  (cytosol)
   Genes: k141_104_22